One subsystem of AGORA2 Klebsiella pneumoniae subsp pneumoniae WGLW5, a genome-scale metabolic model of Klebsiella pneumoniae subsp pneumoniae WGLW5, version 2.01: 36 reactions and 55 genes.
Reactions are grouped by the subsystem they have in other AGORA2 strains.

1. (R)-2,3-Dihydroxy-3-methylpentanoate:NADP+ oxidoreductase, EC 1.1.1.86
   (R)-2,3-Dihydroxy-3-methylpentanoate + NADP+ ⇌ (R)-3-Hydroxy-3-methyl-2-oxopentanoate + H+ + NADPH  (cytoplasm)
   Genes: HMPREF1308_RS05435 or WP_002883178.1 or HMPREF1308_RS05435 or WP_002883178.1
   MetaNetX MNXR83171

2. (S)-2-Aceto-2-hydroxybutanoate isomerase, EC 1.1.1.86, 5.4.99.3
   (S)-2-Aceto-2-hydroxybutanoate ⇌ (R)-3-Hydroxy-3-methyl-2-oxopentanoate  (cytoplasm)
   Genes: HMPREF1308_RS05435 or WP_002883178.1 or WP_002883178.1 or HMPREF1308_RS05435
   MetaNetX MNXR76597

3. acyl-CoA dehydrogenase (Isobutiryl-CoA), EC 1.3.8.1
   2 isobutyryl-CoA(4-) + O2 → 2 2-Methylprop-2-enoyl-CoA + 2 H2O  (cytoplasm)
   Genes: HMPREF1308_RS16050 or HMPREF1308_RS24975
   MetaNetX MNXR428

4. L-2-aminohexanedioate:L-cysteine:L-valine ligase (AMP-forming, valine-inverting)
   L-2-aminoadipate(1-) + 3 ATP + L-cysteine + H2O + L-valine ⇌ 3 AMP + delta(L-2-Aminoadipyl)-L-cysteinyl-D-valine + 3 H+ + 3 Diphosphate  (cytoplasm)
   Genes: WP_002916600.1

5. (2S)-alpha-Leucine 2,3-aminomutase
   L-leucine ⇌ (3R)-beta-Leucine  (cytoplasm)
   Genes: HMPREF1308_RS12805

6. dihydroxy-acid dehydratase (2,3-dihydroxy-3-methylbutanoate), EC 4.2.1.9
   (R)-2,3-Dihydroxy-3-methylbutanoate → 3-methyl-2-oxobutanoate + H2O  (cytoplasm)
   Genes: HMPREF1308_RS05450 or WP_002883173.1
   MetaNetX MNXR68691

7. 3-methyl-2-oxobutanoate synthase, EC 2.3.3.13, 4.1.3.12
   3-Carboxy-3-hydroxy-4-methylpentanoate + CoA + H+ ⇌ 3-methyl-2-oxobutanoate + Acetyl-CoA + H2O  (cytoplasm)
   Genes: WP_004185353.1 or HMPREF1308_RS11085 or WP_004178594.1 or HMPREF1308_RS25740
   MetaNetX MNXR3135

8. Valine Transaminase, EC 2.6.1.42, 2.6.1.6
   2-Oxoglutarate + L-valine ⇌ 3-methyl-2-oxobutanoate + L-glutamate  (cytoplasm)
   Genes: HMPREF1308_RS05455
   KEGG R01214; MetaNetX MNXR96230

9. Valine-pyruvate aminotransferase, reversible, EC 2.6.1.66
   Pyruvate + L-valine ⇌ 3-methyl-2-oxobutanoate + L-alanine  (cytoplasm)
   Genes: HMPREF1308_RS06560
   MetaNetX MNXR5342

10. Isoleucine Transaminase, EC 2.6.1.42
   2-Oxoglutarate + L-isoleucine ⇌ 3-methyl-2-oxopentanoate + L-glutamate  (cytoplasm)
   Genes: HMPREF1308_RS05455
   Rhea 24804; KEGG R02199; MetaNetX MNXR96228

11. 2-oxoisovalerate dehydrogenase (acylating; 3-methyl-2-oxopentanoate), EC 1.2.1.25
   3-methyl-2-oxopentanoate + CoA + NAD+ → 2-methylbutanoyl-CoA(4-) + CO2 + NADH  (cytoplasm)
   MetaNetX MNXR79602

12. (S)-2-methylbutanoyl-CoA:oxygen 2,3-oxidoreductase, EC 1.3.8.1
   2 2-methylbutanoyl-CoA(4-) + O2 → 2 2-methylcrotonoyl-CoA(4-) + 2 H2O  (cytoplasm)
   Genes: HMPREF1308_RS16050 or HMPREF1308_RS24975
   MetaNetX MNXR79601

13. Leucine Transaminase, EC 2.6.1.42, 2.6.1.6, 2.6.1.67
   2-Oxoglutarate + L-leucine ⇌ 4-methyl-2-oxopentanoate + L-glutamate  (cytoplasm)
   Genes: HMPREF1308_RS05455
   Rhea 18324; KEGG R01090; MetaNetX MNXR96229

14. 2-oxoisovalerate dehydrogenase (acylating; 4-methyl-2-oxopentaoate), EC 1.2.1.25
   4-methyl-2-oxopentanoate + CoA + NAD+ ⇌ CO2 + Isovaleryl-CoA + NADH  (cytoplasm)
   MetaNetX MNXR3955

15. 3-Methylbutanoyl-CoA:(acceptor) 2,3-oxidoreductase, EC 1.3.8.4
   FAD + Isovaleryl-CoA ⇌ 3-methylbut-2-enoyl-CoA(4-) + FADH2  (cytoplasm)
   Genes: WP_004186639.1 or WP_004183174.1 or HMPREF1308_RS24230 or HMPREF1308_RS24240
   MetaNetX MNXR81484

16. Dihydroxy-acid dehydratase (2,3-dihydroxy-3-methylpentanoate), EC 4.2.1.9
   (R)-2,3-Dihydroxy-3-methylpentanoate → 3-methyl-2-oxopentanoate + H2O  (cytoplasm)
   Genes: WP_002883173.1 or HMPREF1308_RS05450
   MetaNetX MNXR79704

17. 3 hydroxyisobutyrate dehydrogenase, EC 1.1.1.31
   3-hydroxy-2-methylpropanoate + NAD+ → 2-methyl-3-oxopropanoate + H+ + NADH  (cytoplasm)
   Genes: WP_004183947.1 or WP_071526697.1 or HMPREF1308_RS12490 or HMPREF1308_RS16360 or HMPREF1308_RS05100 or WP_004183947.1
   MetaNetX MNXR2960

18. methylmalonate-semialdehyde dehydrogenase, EC 1.2.1.27
   2-methyl-3-oxopropanoate + CoA + NAD+ → CO2 + NADH + Propanoyl-CoA  (cytoplasm)
   Genes: HMPREF1308_RS03500
   MetaNetX MNXR3609

19. (2R,3S)-3-methylmalate:NAD+ oxidoreductase
   D-erythro-3-Methylmalate + NAD+ → 2-Oxobutanoate + CO2 + NADH  (cytoplasm)
   Genes: WP_004182920.1 or HMPREF1308_RS25745

20. (S)-2-Aceto-2-hydroxybutanoate pyruvate-lyase (carboxylating), EC 2.2.1.6
   2-Oxobutanoate + Hydroxy ethyl Thiamin diphosphate ⇌ (S)-2-Aceto-2-hydroxybutanoate + Thiamine diphosphate  (cytoplasm)
   Genes: ((HMPREF1308_RS05460 or HMPREF1308_RS05880 or HMPREF1308_RS25725 or WP_002888536.1) and (HMPREF1308_RS05465 or HMPREF1308_RS05875 or HMPREF1308_RS25730)) or WP_004185403.1 or WP_004173858.1 or WP_004184319.1
   MetaNetX MNXR79679

21. pyruvatethiamin diphosphate acetaldehydetransferase, EC 2.2.1.6
   H+ + Pyruvate + Thiamine diphosphate → CO2 + Hydroxy ethyl Thiamin diphosphate  (cytoplasm)
   Genes: HMPREF1308_RS12410 or ((HMPREF1308_RS25725 or WP_002888536.1 or HMPREF1308_RS05460 or HMPREF1308_RS05880) and (HMPREF1308_RS25730 or HMPREF1308_RS05465 or HMPREF1308_RS05875)) or HMPREF1308_RS16335 or HMPREF1308_RS25550 or WP_004184319.1 or WP_004185403.1 or WP_004173858.1 or HMPREF1308_RS12410
   MetaNetX MNXR73600

22. 2-Acetolactate pyruvate-lyase (carboxylating), EC 2.2.1.6
   (S)-2-Acetolactate + Thiamine diphosphate ⇌ Hydroxy ethyl Thiamin diphosphate + Pyruvate  (cytoplasm)
   Genes: ((WP_002888536.1 or HMPREF1308_RS25725 or HMPREF1308_RS05880 or HMPREF1308_RS05460) and (HMPREF1308_RS25730 or HMPREF1308_RS05875 or HMPREF1308_RS05465)) or HMPREF1308_RS16335 or WP_004185403.1 or WP_004173858.1 or WP_004184319.1
   MetaNetX MNXR70454

23. acetolactate synthase, EC 2.2.1.6
   H+ + 2 Pyruvate → (S)-2-Acetolactate + CO2  (cytoplasm)
   Genes: WP_004184319.1 or WP_004173858.1 or WP_004185403.1
   MetaNetX MNXR68259

24. (S)-2-Acetolactate isomerase, EC 5.4.99.3, 1.1.1.86
   (S)-2-Acetolactate ⇌ 2-Oxo-3-hydroxyisovalerate  (cytoplasm)
   Genes: HMPREF1308_RS05435 or WP_002883178.1
   MetaNetX MNXR74397

25. ketol-acid reductoisomerase (2,3-dihydroxy-3-methylbutanoate), EC 1.1.1.86
   (R)-2,3-Dihydroxy-3-methylbutanoate + NADP+ ⇌ 2-Oxo-3-hydroxyisovalerate + H+ + NADPH  (cytoplasm)
   Genes: WP_002883178.1 or HMPREF1308_RS05435 or WP_002883178.1 or HMPREF1308_RS05435
   MetaNetX MNXR74267

26. ketol-acid reductoisomerase (2,3-dihydroxy-3-methylbutanoate), EC 1.1.1.86
   (R)-2,3-Dihydroxy-3-methylbutanoate + NADP+ ⇌ (S)-2-Acetolactate + H+ + NADPH  (cytoplasm)
   Genes: WP_002883178.1 or HMPREF1308_RS05435 or WP_002883178.1 or HMPREF1308_RS05435
   MetaNetX MNXR69294

27. Lipoamide synthase, EC 1.2.4.1
   S-Acetyldihydrolipoamide + Thiamine diphosphate → Hydroxy ethyl Thiamin diphosphate + lipoamide  (cytoplasm)
   Genes: HMPREF1308_RS25550
   MetaNetX MNXR79609

28. 3-isopropylmalate dehydrogenase (EC 1.1.1.85)
   3-Carboxy-2-hydroxy-4-methylpentanoate + NAD+ ⇌ 3-Carboxy-4-methyl-2-oxopentanoate + H+ + NADH  (cytoplasm)
   Genes: HMPREF1308_RS25745 or WP_004182920.1 or HMPREF1308_RS25745 or WP_004182920.1
   MetaNetX MNXR3132

29. 2-Oxo-4-methyl-3-carboxypentanoate decarboxylation, EC 1.1.1.85
   3-Carboxy-4-methyl-2-oxopentanoate + H+ → 4-methyl-2-oxopentanoate + CO2  (cytoplasm)
   Genes: WP_004182920.1 or HMPREF1308_RS25745
   MetaNetX MNXR3962

30. 3-isopropylmalate dehydratase, EC 4.2.1.33
   3-Carboxy-2-hydroxy-4-methylpentanoate ⇌ 2-Isopropylmaleate + H2O  (cytoplasm)
   Genes: WP_004182917.1 or HMPREF1308_RS25755 or WP_004177417.1 or HMPREF1308_RS25750 or ((WP_004182917.1 or HMPREF1308_RS25755) and (HMPREF1308_RS25750 or WP_004177417.1))
   MetaNetX MNXR3134

31. 2-isopropylmalate hydratase, EC 4.2.1.33
   2-Isopropylmaleate + H2O ⇌ 3-Carboxy-3-hydroxy-4-methylpentanoate  (cytoplasm)
   Genes: WP_004182917.1 or HMPREF1308_RS25755 or WP_004177417.1 or HMPREF1308_RS25750 or ((HMPREF1308_RS25755 or WP_004182917.1) and (HMPREF1308_RS25750 or WP_004177417.1))
   MetaNetX MNXR3133

32. 2-Methylacetyl-CoA thiolase, EC 2.3.1.16
   2-methylacetoacetyl-CoA(4-) + CoA → Acetyl-CoA + Propanoyl-CoA  (cytoplasm)
   Genes: HMPREF1308_RS18020 or HMPREF1308_RS16365 or WP_004185010.1 or WP_004179834.1 or WP_004150456.1 or HMPREF1308_RS05105 or HMPREF1308_RS12485 or HMPREF1308_RS09885 or HMPREF1308_RS12925
   MetaNetX MNXR342

33. (2R,3S)-2-methylmalyl-CoA hydro-lyase (2-methylfumaryl-CoA-forming)
   L-erythro-3-Methylmalyl-CoA ⇌ H2O + H+ + Mesaconyl-CoA  (cytoplasm)
   Genes: HMPREF1308_RS12490 or HMPREF1308_RS05100

34. methylmalonate-semialdehyde dehydrogenase (propanol), EC 1.2.1.27
   CoA + NAD+ + Propanal → H+ + NADH + Propanoyl-CoA  (cytoplasm)
   Genes: HMPREF1308_RS10145
   MetaNetX MNXR3606

35. methylmalonate-semialdehyde dehydrogenase (malonic semialdehyde), EC 1.2.1.27
   CoA + 3-oxopropanoate + NAD+ → Acetyl-CoA + CO2 + NADH  (cytoplasm)
   Genes: HMPREF1308_RS03500
   MetaNetX MNXR3607

36. 3-oxoacid CoA-transferase (Succinyl-CoA: acetoacetate), EC 2.8.3.5
   Acetoacetate + Succinyl-CoA → Acetoacetyl-CoA + Succinate  (cytoplasm)
   Genes: HMPREF1308_RS16370 or HMPREF1308_RS16375

Genes: HMPREF1308_RS05435, WP_002883178.1, WP_004185353.1, HMPREF1308_RS11085, WP_004178594.1, HMPREF1308_RS25740, HMPREF1308_RS05460, HMPREF1308_RS05880, HMPREF1308_RS25725, WP_002888536.1, HMPREF1308_RS05465, HMPREF1308_RS05875, HMPREF1308_RS25730, WP_004185403.1, WP_004173858.1, WP_004184319.1, HMPREF1308_RS12410, HMPREF1308_RS16335, HMPREF1308_RS25550, HMPREF1308_RS16050, HMPREF1308_RS24975, WP_004186639.1, WP_004183174.1, HMPREF1308_RS24230, HMPREF1308_RS24240, WP_002916600.1, HMPREF1308_RS12805, HMPREF1308_RS05450, WP_002883173.1, WP_004183947.1, WP_071526697.1, HMPREF1308_RS12490, HMPREF1308_RS16360, HMPREF1308_RS05100, HMPREF1308_RS05455, WP_004182920.1, HMPREF1308_RS25745, WP_004182917.1, HMPREF1308_RS25755, WP_004177417.1, HMPREF1308_RS25750, HMPREF1308_RS18020, HMPREF1308_RS16365, WP_004185010.1, WP_004179834.1, WP_004150456.1, HMPREF1308_RS05105, HMPREF1308_RS12485, HMPREF1308_RS09885, HMPREF1308_RS12925, HMPREF1308_RS03500, HMPREF1308_RS10145, HMPREF1308_RS16370, HMPREF1308_RS16375, HMPREF1308_RS06560

Subsystem: Valine, leucine, and isoleucine metabolism